Pathway: Non-homologous end-joining - Microbacterium sp. RG1
KEGG pathway mice03450
Organism: Microbacterium sp. RG1 (Prokaryotes > Bacteria > Actinomycetota > Microbacterium)
The steps and any description are KEGG's general ones. This genome's genes are matched to them by orthology.
Only part of this genome's gene assignments is listed here.
Class: Genetic Information Processing > Replication and repair

Nonhomologous end joining (NHEJ) eliminates DNA double-strand breaks (DSBs) by direct ligation. NHEJ involves binding of the KU heterodimer to double-stranded DNA ends, recruitment of DNA-PKcs (MRX complex in yeast), processing of ends, and recruitment of the DNA ligase IV (LIG4)-XRCC4 complex, which brings about ligation. A recent study shows that bacteria accomplish NHEJ using just two proteins (Ku and DNA ligase), whereas eukaryotes require many factors. NHEJ repairs DSBs at all stages of the cell cycle, bringing about the ligation of two DNA DSBs without the need for sequence homology, and so is error-prone.

Genes:
- EHF32_06115: ATP-dependent DNA ligase [K01971; EC 6.5.1.1]
- EHF32_06110: Ku protein [K10979]
